NAD Salvage (SMP0403171)

Organism: Escherichia coli O55:H7 str. CB9615
Category: Metabolite Pathway / Metabolic
Propagated by homology from SMP0000850

Description
NAD molecules have a relatively short half-life. NAD can be degraded by enzymes, and the degraded NAD molecule can be recouped by NAD salvage cycles. NAD salvage cycles can be used for recycling degraded NAD products such as nicotinamide and nicotinamide D-ribonucleotide. NAD salvage cycles can also be used for absorption of exogenous NAD+. NAD reacts spontaneously with water resulting in the release of hydrogen ion, AMP and beta-nicotinamide D-ribonucleotide. This enzyme can either interact spontaneously with water resulting in the release of D-ribofuranose 5-phosphate, hydrogen ion and Nacinamide. On the other hand beta-nicotinamide D-ribonucleotide can also react with water through NMN amidohydrolase resulting in ammonium, and Nicotinate beta-D-ribonucleotide. Also it can interact with water spontaneously resulting in the release of phosphate resulting in a Nicotinamide riboside. Niacinamide interacts with water through a nicotinamidase resulting in a release of ammonium and nicotinic acid. Nicotinic acid interacts with water and phosphoribosyl pyrophosphate through an ATP driven nicotinate phosphoribosyltransferase resulting in the release of ADP, pyrophosphate and phosphate and nicotinate beta-D-ribonucleotide. Nicotinamide riboside interacts with an ATP driven NadR DNA-binding transcriptional repressor and NMN adenylyltransferase (Escherichia coli) resulting in a ADP, hydrogen ion and beta-nicotinamide D-ribonucleotide. The latter interacts with ATP and hydrogen ions through NadR DNA-binding transcriptional repressor and NMN adenylyltransferase resulting in pyrophosphate and NAD. Nicotinate beta-D-ribonucleotide is adenylated through the interaction with ATP and a hydrogen ion through a nicotinate-mononucleotide adenylyltransferase resulting in pyrophosphate and Nicotinic acid adenine dinucleotide. Nicotinic acid adenine dinucleotide interacts with L-glutamine and water through an ATP driven NAD synthease, NH3-dependent resulting in AMP, pyrophosphate, hydrogen ion, L-glutamic acid and NAD.